One subsystem of AGORA2 Klebsiella pneumoniae subsp pneumoniae KPNIH21, a genome-scale metabolic model of Klebsiella pneumoniae subsp pneumoniae KPNIH21, version 2.01: 5 reactions and 9 genes.
Reactions are grouped by the subsystem they have in other AGORA2 strains.

reaction | equation | compartment | EC | gene rule | PMID
Cystathionine Gamma-Lyase | H2O + selenomethionine <=> 2-Oxobutanoate + Methaneselenol + Ammonium | cytoplasm | 4.4.1.1 | KPNIH21_RS08900 | -
Se-Adenosylselenohomocysteine Hydrolase | H2O + Se-Adenosylselenohomocysteine => Adenosine + Selenohomocysteine | cytoplasm | 3.3.1.1 | WP_002893884.1 or KPNIH21_RS12635 or WP_002890202.1 | -
Selanocystathionine Beta-Synthase | Selenohomocysteine + L-serine => H2O + Selenocystathionine | cytoplasm | 4.2.1.22 | WP_004150913.1 or KPNIH21_RS06460 | -
Selenophosphate Synthase | ATP + H2O + Selenide => AMP + phosphate + Selenophosphate | cytoplasm | 2.7.9.3 | KPNIH21_RS01505 or WP_002920552.1 | -
selenocysteine synthase | Selenophosphate + L-Seryl-tRNA(Sec) => H+ + phosphate + L-Selenocysteinyl-tRNA(Sec) | cytoplasm | 2.9.1.1 | WP_004151211.1 | -

Subsystem: Selenoamino acid metabolism